# Biosynthesis of unsaturated fatty acids - Pantoea ananatis LMG 5342
KEGG pathway plf01040
Organism: Pantoea ananatis LMG 5342 (Prokaryotes > Bacteria > Enterobacteria > Pantoea)
Genes are placed on KEGG's reference pathway by orthology. The organism may not use every step.
Class: Metabolism > Lipid metabolism

[Reactions]
  Palmitoyl-CoA => Hexadecanoic acid. Palmitoyl-CoA + H2O <=> CoA + Hexadecanoic acid (R01274, EC 3.1.2.2, 3.1.2.20, 3.1.2.-). Catalysed by acyl-CoA thioesterase I: tesA (PANA5342_3248); acyl-CoA thioesterase II: tesB (PANA5342_3288); acyl-CoA thioesterase: yciA (PANA5342_2096).

[Compounds on the reference map, across all species]
Palmitoyl-CoA; Arachidonate; Hexadecanoic acid; Stearoyl-CoA; Oleoyl-CoA; (9Z)-Octadecenoic acid; Oleoyl-[acyl-carrier protein]; Octadecanoic acid; Linoleate; Eicosanoyl-CoA; Linoleoyl-CoA; Arachidonyl-CoA; gamma-Linolenoyl-CoA; Dihomo-gamma-linolenate; 8,11,14-Eicosatrienoyl-CoA; Octadecanoyl-[acyl-carrier protein]; Hexadecanoyl-[acp]; Icosanoic acid; (6Z,9Z,12Z)-Octadecatrienoic acid; (9Z,12Z,15Z)-Octadecatrienoic acid; (5Z,8Z,11Z,14Z,17Z)-Icosapentaenoic acid; (4Z,7Z,10Z,13Z,16Z,19Z)-Docosahexaenoic acid; Docosanoic acid; Erucic acid; Tetracosanoic acid; (15Z)-Tetracosenoic acid; Linoleoyl-[acyl-carrier protein]; alpha-Linolenoyl-ACP; (9Z,12Z,15Z)-Octadecatrienoyl-CoA; (6Z,9Z,12Z,15Z)-Octadecatetraenoyl-CoA; (8Z,11Z,14Z,17Z)-Icosatetraenoyl-CoA; (5Z,8Z,11Z,14Z,17Z)-Icosapentaenoyl-CoA; (7Z,10Z,13Z,16Z,19Z)-Docosapentaenoyl-CoA; (9Z,12Z,15Z,18Z,21Z)-Tetracosapentaenoyl-CoA; (6Z,9Z,12Z,15Z,18Z,21Z)-Tetracosahexaenoyl-CoA; (4Z,7Z,10Z,13Z,16Z,19Z)-Docosahexaenoyl-CoA; (7Z,10Z,13Z,16Z)-Docosatetraenoyl-CoA; (9Z,12Z,15Z,18Z)-Tetracosatetraenoyl-CoA; (6Z,9Z,12Z,15Z,18Z)-Tetracosapentaenoyl-CoA; (4Z,7Z,10Z,13Z,16Z)-Docosapentaenoyl-CoA; (11Z,14Z,17Z)-Icosatrienoyl-CoA; (11Z,14Z)-Icosadienoyl-CoA; (7Z,10Z,13Z,16Z,19Z)-Docosapentaenoic acid; Icosatrienoic acid; Icosadienoic acid; Icosenoic acid; Adrenic acid; Docosanoyl-CoA; Tetracosanoyl-CoA; Icosenoyl-CoA; Docosenoyl-CoA; Tetracosenoyl-CoA; (13Z,16Z)-Docosadienoic acid; (13Z,16Z)-Docosadienoyl-CoA; Ximenoyl-CoA; Palmitoleoyl-CoA; Cerotoyl-CoA; Montanoyl-CoA; (6Z,9Z)-Octadecadienoyl-CoA; (8Z,11Z)-Icosadienoyl-CoA; (5Z,8Z,11Z)-Icosatrienoyl-CoA; (7Z,10Z,13Z)-Docosatrienoyl-CoA; Sapienoyl-CoA; cis-Vaccenoyl-CoA; Paullinoyl-CoA; (11Z,14Z,17Z,20Z,23Z)-Hexacosapentaenoyl-CoA; (13Z,16Z,19Z,22Z,25Z)-Octacosapentaenoyl-CoA; (8Z,11Z,14Z,17Z,20Z,23Z)-Hexacosahexaenoyl-CoA; (10Z,13Z,16Z,19Z,22Z,25Z)-Octacosahexaenoyl-CoA; (11Z,14Z,17Z,20Z)-Hexacosatetraenoyl-CoA; (13Z,16Z,19Z,22Z)-Octacosatetraenoyl-CoA; (8Z,11Z,14Z,17Z,20Z)-Hexacosapentaenoyl-CoA; (10Z,13Z,16Z,19Z,22Z)-Octacosapentaenoyl-CoA; (6Z,9Z)-Hexadecadienoyl-CoA
